AGORA 1.03 Eggerthia catenaformis OT 569 = DSM 20559: Pentose phosphate pathway
Organism: Eggerthia catenaformis OT 569 = DSM 20559
12 reactions and 16 genes.

1. 6-Phosphogluconolactonase (PGL), EC 3.1.1.31
   6-phospho-D-glucono-1,5-lactone + H2O -> 6-Phospho-D-gluconate + H+  (cytosol)
   Genes: 999415.3.peg.184 or 999415.3.peg.405

2. Phosphopentomutase (PPM), EC 5.4.2, 5.4.2.2, 5.4.2.7
   alpha-D-Ribose 1-phosphate <-> alpha-D-Ribose 5-phosphate  (cytosol)
   Genes: g.32469.CDS.186 or g.32469.CDS.1093

3. Phosphoribosylpyrophosphate Synthetase (PRPPS), EC 2.7.6.1
   ATP + alpha-D-Ribose 5-phosphate <-> AMP + H+ + 5-Phospho-alpha-D-ribose 1-diphosphate  (cytosol)
   Genes: g.32469.CDS.362

4. Ribose-5-Phosphate Isomerase (RPI), EC 5.3.1.6
   alpha-D-Ribose 5-phosphate <-> D-ribulose 5-phosphate(2-)  (cytosol)
   Genes: 999415.3.peg.212 or 999415.3.peg.96

5. Ribulose 5-Phosphate 3-Epimerase (RPE), EC 5.1.3.1
   D-ribulose 5-phosphate(2-) <-> D-xylulose 5-phosphate(2-)  (cytosol)
   Genes: g.32469.CDS.1389

6. Transketolase (TKT1), EC 2.2.1.1
   alpha-D-Ribose 5-phosphate + D-xylulose 5-phosphate(2-) <-> Glyceraldehyde 3-phosphate + Sedoheptulose 7-phosphate  (cytosol)
   Genes: 999415.3.peg.803

7. 2-Deoxy-D-ribose-5-phosphate acetaldehyde-lyase (DRPAr)
   2-deoxy-D-ribose 5-phosphate(2-) <-> acetaldehyde + Glyceraldehyde 3-phosphate  (cytosol)
   Genes: g.32469.CDS.686

8. Transaldolase (TALA), EC 2.2.1.2
   Glyceraldehyde 3-phosphate + Sedoheptulose 7-phosphate <-> D-Erythrose 4-phosphate + D-Fructose 6-phosphate  (cytosol)
   Genes: 999415.3.peg.1216

9. Sedoheptulose 1,7-bisphosphate D-glyceraldehyde-3-phosphate-lyase (FBA3), EC 4.1.2, 4.1.2.13
   Sedoheptulose 1,7-bisphosphate <-> Dihydroxyacetone phosphate + D-Erythrose 4-phosphate  (cytosol)
   Genes: g.32469.CDS.1484

10. Transketolase (TKT2), EC 2.2.1.1
   D-Erythrose 4-phosphate + D-xylulose 5-phosphate(2-) <-> D-Fructose 6-phosphate + Glyceraldehyde 3-phosphate  (cytosol)
   Genes: 999415.3.peg.803

11. ATPSedoheptulose 7-phosphate 1-phosphotransferase (PFK_3), EC 2.7.1, 2.7.1.11
   ATP + Sedoheptulose 7-phosphate -> ADP + H+ + Sedoheptulose 1,7-bisphosphate  (cytosol)
   Genes: (g.32469.CDS.145 or g.32469.CDS.25 or g.32469.CDS.1121) or g.32469.CDS.750

12. 2-Deoxy-D-Ribose 1-Phosphate 1, 5-Phosphomutase Ec:5.4.2.7 (r0570)
   2-Deoxy-D-ribose 1-phosphate <-> 2-deoxy-D-ribose 5-phosphate(2-)  (cytosol)
   Genes: g.32469.CDS.186